Vitamin B6 metabolism in [Clostridium] sp. CAG:7 (metagenomic species pangenome msp_0079)
Subsystem of Gut microbiome atlas model msp_0079, a genome-scale metabolic model of [Clostridium] sp. CAG:7 (metagenomic species pangenome msp_0079). It holds 8 reactions.
The model file names no subsystems; reactions are grouped by the subsystem or pathway that their identifiers have in BiGG, VMH, KEGG or MetaCyc, so a group may be only a fragment of its pathway.

1. ATP:pyridoxal 5'-phosphotransferase, EC 2.7.1.35
   ATP + Pyridoxal → ADP + Pyridoxal phosphate  (cytosol)

2. Pyridoxine:NADP+ 4-oxidoreductase, EC 1.1.1.65
   NADPH + H+ + Pyridoxal → NADP + Pyridoxol  (cytosol)

3. ATP:pyridoxal 5'-phosphotransferase, EC 2.7.1.35
   ATP + Pyridoxol → ADP + Pyridoxine phosphate  (cytosol)

4. ATP:pyridoxal 5'-phosphotransferase, EC 2.7.1.35
   ATP + PM → ADP + Pyridoxamine phosphate  (cytosol)

5. O-Phospho-4-hydroxy-L-threonine:2-oxoglutarate aminotransferase, EC 2.6.1.52
   2-Oxoglutarate + 4-(Phosphonooxy)-threonine ⇌ L-Glutamate + 2-Oxo-3-hydroxy-4-phosphobutanoate  (cytosol)

6. O-Phospho-4-hydroxy-L-threonine phospho-lyase (adding water), EC 4.2.3.1
   H2O + 4-(Phosphonooxy)-threonine → Phosphate + H+ + 4-Hydroxy-L-threonine  (cytosol)

7. NAD-dependent threonine 4-phosphate dehydrogenase, EC 1.1.1.262
   NAD + 4-(Phosphonooxy)-threonine ⇌ NADH + H+ + 2-Amino-3-oxo-4-phosphonooxybutyrate  (cytosol)

8. rxn05116
   H+ + 2-Amino-3-oxo-4-phosphonooxybutyrate → CO2 + 3-Amino-2-oxopropyl phosphate  (cytosol)